Lactobacillus casei strain AMBR2 (Tjmoutinho/Lactobacillus): Alanine, aspartate and glutamate metabolism
Organism: Lacticaseibacillus casei
12 reactions and 13 genes.
The model file names no subsystems; reactions are grouped by the subsystem or pathway that their identifiers have in BiGG, VMH, KEGG or MetaCyc, so a group may be only a fragment of its pathway.

1. Succinate-semialdehyde:NADP+ oxidoreductase (rxn00509_c), EC 1.2.1.16, 1.2.1.79
   H2O + NADP + 4-Oxobutanoate => NADPH + Succinate + 2 H+  (cytosol)
   Genes: 1582__SBML_DOTeSBML_DOT__peg_._2470

2. N-Acetyl-L-aspartate amidohydrolase (rxn00345_c), EC 3.5.1.15
   H2O + N-Acetyl-L-aspartate <=> Acetate + L-Aspartate  (cytosol)
   Genes: 1582__SBML_DOTeSBML_DOT__peg_._2362

3. L-Aspartate:2-oxoglutarate aminotransferase (rxn00260_c), EC 2.6.1.1
   2-Oxoglutarate + L-Aspartate <=> L-Glutamate + Oxaloacetate  (cytosol)
   Genes: 1582__SBML_DOTeSBML_DOT__peg_._2066 or 1582__SBML_DOTeSBML_DOT__peg_._255

4. L-Glutamate:ammonia ligase (ADP-forming) (rxn00187_c), EC 6.3.1.2
   ATP + NH3 + L-Glutamate => ADP + Phosphate + L-Glutamine + H+  (cytosol)
   Genes: 1582__SBML_DOTeSBML_DOT__peg_._959

5. L-Glutamate:NADP+ oxidoreductase (deaminating) (rxn00184_c), EC 1.4.1.3, 1.4.1.4
   H2O + NADP + L-Glutamate <=> NADPH + NH3 + 2-Oxoglutarate + H+  (cytosol)
   Genes: 1582__SBML_DOTeSBML_DOT__peg_._1144

6. L-Citrulline:L-aspartate ligase (AMP-forming) (rxn01434_c), EC 6.3.4.5
   ATP + L-Aspartate + Citrulline <=> PPi + AMP + 2 H+ + L-Argininosuccinate  (cytosol)
   Genes: 1582__SBML_DOTeSBML_DOT__peg_._1742

7. 2-(Nomega-L-arginino)succinate arginine-lyase (fumarate-forming) (rxn00802_c), EC 4.3.2.1
   L-Argininosuccinate <=> L-Arginine + Fumarate  (cytosol)
   Genes: 1582__SBML_DOTeSBML_DOT__peg_._1741

8. L-Aspartate ammonia-lyase (rxn00347_c), EC 3.5.1.38, 4.3.1.1
   L-Aspartate <=> NH3 + Fumarate  (cytosol)
   Genes: 1582__SBML_DOTeSBML_DOT__peg_._1689

9. Succinate-semialdehyde:NAD+ oxidoreductase (rxn00508_c), EC 1.2.1.16, 1.2.1.24
   H2O + NAD + 4-Oxobutanoate => NADH + Succinate + 2 H+  (cytosol)
   Genes: 1582__SBML_DOTeSBML_DOT__peg_._2470

10. Carbon-dioxide:ammonia ligase (ADP-forming,carbamate-phosphorylating) (rxn00113_c), EC 6.3.4.16, 6.3.4.16-
   H2O + 2 ATP + CO2 + NH3 <=> 2 ADP + Phosphate + 3 H+ + Carbamoylphosphate  (cytosol)
   Genes: 1582__SBML_DOTeSBML_DOT__peg_._2121 or 1582__SBML_DOTeSBML_DOT__peg_._2846

11. L-Alanine:NAD+ oxidoreductase (deaminating) (rxn00278_c), EC 1.4.1.1
   H2O + NAD + L-Alanine <=> NADH + NH3 + Pyruvate + H+  (cytosol)
   Genes: 1582__SBML_DOTeSBML_DOT__peg_._1848

12. L-Asparagine amidohydrolase (rxn00342_c), EC 3.5.1.1, 3.5.1.38
   H2O + L-Asparagine => NH3 + L-Aspartate  (cytosol)
   Genes: 1582__SBML_DOTeSBML_DOT__peg_._1775